One subsystem of Published model iAF692, a genome-scale metabolic model of an organism that the file does not name: 1 reaction and 1 gene.
The model file names no subsystems; reactions are grouped by the subsystem or pathway that their identifiers have in BiGG, VMH, KEGG or MetaCyc, so a group may be only a fragment of its pathway.

reaction | equation | compartment | EC | gene rule | PMID
Trans-aconitate methyltransferase | trans-Aconitate + S-Adenosyl-L-methionine -> E-3-carboxy-2-pentenedioate 6-methyl ester + S-Adenosyl-L-homocysteine | cytosol | 2.1.1.144 | Mbar_A3635 | -

Subsystem: Alternate Carbon